lactose and galactose degradation I in an organism or community that the file does not name
Subsystem of Leptolyngbya_sp.O-77 (paromita98/RECONSTRUCTION-OF-GENOME-SCALE-METABOLIC-MODEL), a genome-scale metabolic model of an organism or community that the file does not name. It holds 3 reactions and 2 genes.

- ATP + D-Tagatose 6-phosphate -> H+ + ADP + D-Tagatose 1,6-biphosphate in the cytosol. ATP:D-tagatose-6-phosphate 1-phosphotransferase (EC 2.7.1.11), no gene assigned.
- D-Tagatose 1,6-biphosphate <-> Glycerone-phosphate + Glyceraldehyde3-phosphate in the cytosol. D-tagatose 1,6-bisphosphate D-glyceraldehyde-3-phosphate-lyase (glycerone-phosphate-forming) (EC 4.1.2.40), encoded by NZ_AP017367_1_730409_731248.
- H2O + Lactose-6-phosphate -> beta-D-Glucose + 6-Phospho-D-galactose in the cytosol. Lactose 6-phosphate 6-phosphogalactohydrolase (EC 3.2.1.85), encoded by NZ_AP017367_1_1322010_1323368.